Citrate cycle (TCA cycle) in an organism or community that the file does not name
Subsystem of bin_151 (hariszaf/microbetag), a genome-scale metabolic model of an organism or community that the file does not name. It holds 3 reactions and 13 genes.
The model file names no subsystems; reactions are grouped by the subsystem or pathway that their identifiers have in BiGG, VMH, KEGG or MetaCyc, so a group may be only a fragment of its pathway.

1. Pyruvate:carbon-dioxide ligase (ADP-forming) (rxn00250_c0), EC 6.4.1.1
   ATP + Pyruvate + H2CO3 => Oxaloacetate + ADP + Phosphate + H+  (cytosol)
   Genes: bin_151.peg.2084 or bin_151.peg.1225

2. (S)-malate hydro-lyase (fumarate-forming) (rxn00799_c0), EC 4.2.1.2
   L-Malate <=> H2O + Fumarate  (cytosol)
   Genes: bin_151.peg.2391 or bin_151.peg.1541 or bin_151.peg.2392

3. 2-oxoglutarate:ferredoxin oxidoreductase (decarboxylating) (rxn14048_c0), EC 1.2.7.3
   CoA + 2-Oxoglutarate + 2 Oxidizedferredoxin => CO2 + H+ + Succinyl-CoA + 2 Reducedferredoxin  (cytosol)
   Genes: bin_151.peg.344 or bin_151.peg.2243 or bin_151.peg.2600 or bin_151.peg.2241 or bin_151.peg.2244 or bin_151.peg.345 or bin_151.peg.1977 or bin_151.peg.2242 or bin_151.peg.345 or bin_151.peg.1977

Genes: bin_151.peg.2084, bin_151.peg.1225, bin_151.peg.2391, bin_151.peg.1541, bin_151.peg.2392, bin_151.peg.344, bin_151.peg.2243, bin_151.peg.2600, bin_151.peg.2241, bin_151.peg.2244, bin_151.peg.345, bin_151.peg.1977, bin_151.peg.2242